One subsystem of AGORA2 Streptococcus pneumoniae GA41410, a genome-scale metabolic model of Streptococcus pneumoniae GA41410, version 2.01: 101 reactions and 12 genes.

1. 14-methyl-hexa-decanoyl-ACP[acyl-carrier-protein] transferase, EC 2.3.1.180
   14-methyl-hexa-decanoyl-ACP + CoA <=> acyl carrier protein + fa12coa,Anteiso-C17:0 CoA Anteisoheptadecanoyl-CoA  (cytosol)
   Genes: SPAR70_RS06175
   MetaNetX MNXR53361

2. 2-methylbutanoyl-CoA[acyl-carrier-protein] transferase, EC 2.3.1.180
   2-methylbutanoyl-CoA(4-) + acyl carrier protein <=> 2-methylbutanoyl-ACP,2-methylbutyryl-ACP + CoA  (cytosol)
   Genes: SPAR70_RS06175
   MetaNetX MNXR53357

3. 12-methyl-tetra-decanoyl-ACP[acyl-carrier-protein] transferase, EC 2.3.1.180
   12-methyl-tetra-decanoyl-ACP + CoA <=> acyl carrier protein + fa4coa,Anteiso-C15:0 CoA Anteisopentadecanoyl-CoA  (cytosol)
   Genes: SPAR70_RS06175
   MetaNetX MNXR53360

4. 2-methylpropionyl-CoA[acyl-carrier-protein] transferase, EC 2.3.1.180
   acyl carrier protein + isobutyryl-CoA(4-) <=> 2-methylpropionyl-ACP,isobutyryl-ACP + CoA  (cytosol)
   Genes: SPAR70_RS06175
   MetaNetX MNXR53359

5. 14-methyl-pentadecanoyl-ACP[acyl-carrier-protein] transferase, EC 2.3.1.180
   14-methyl-pentadecanoyl-ACP + CoA <=> acyl carrier protein + fa6coa,Iso-C16:0 CoA Isohexadecanoyl-CoA  (cytosol)
   Genes: SPAR70_RS06175
   MetaNetX MNXR53365

6. 15-methyl-hexa-decanoyl-ACP[acyl-carrier-protein] transferase, EC 2.3.1.180
   15-methyl-hexa-decanoyl-ACP + CoA <=> acyl carrier protein + fa11coa, Iso-C17:0 CoA Isoheptadecanoyl-CoA  (cytosol)
   Genes: SPAR70_RS06175
   MetaNetX MNXR53363

7. 13-methyl-tetra-decanoyl-ACP[acyl-carrier-protein] transferase, EC 2.3.1.180
   13-methyl-tetra-decanoyl-ACP + CoA <=> acyl carrier protein + fa3coa,Iso-C15:0 CoA Isopentadecanoyl-CoA  (cytosol)
   Genes: SPAR70_RS06175
   MetaNetX MNXR53362

8. 12-methyl-tridecanoyl-ACP[acyl-carrier-protein] transferase, EC 2.3.1.180
   12-methyl-tridecanoyl-ACP + CoA <=> acyl carrier protein + fa1coa,Iso-C14:0 CoA Isotetradecanoyl-CoA  (cytosol)
   Genes: SPAR70_RS06175
   MetaNetX MNXR53364

9. 3-methylbutanoyl-CoA[acyl-carrier-protein] transferase, EC 2.3.1.180
   acyl carrier protein + Isovaleryl-CoA <=> 3-methylbutanoyl-ACP,isovaleryl-ACP + CoA  (cytosol)
   Genes: SPAR70_RS06175
   MetaNetX MNXR53358

10. hexadecanoyl-ACP[acyl-carrier-protein] transferase, EC 2.3.1.180
   CoA + Palmitoyl-ACP (n-C16:0ACP) <=> acyl carrier protein + Palmitoyl-CoA (n-C16:0CoA)  (cytosol)
   Genes: SPAR70_RS06175
   MetaNetX MNXR78083

11. stearyl-ACP[acyl-carrier-protein] transferase, EC 2.3.1.180
   CoA + Octadecanoyl-ACP (n-C18:0ACP) <=> acyl carrier protein + Stearoyl-CoA (n-C18:0CoA)  (cytosol)
   Genes: SPAR70_RS06175
   MetaNetX MNXR53368

12. tetradecanoyl-ACP[acyl-carrier-protein] transferase, EC 2.3.1.180
   CoA + Myristoyl-ACP (n-C14:0ACP) <=> acyl carrier protein + Tetradecanoyl-CoA (n-C14:0CoA)  (cytosol)
   Genes: SPAR70_RS06175
   MetaNetX MNXR53366

13. isotetradecanoyl-glycerol-3-phosphate O-acyltransferase, EC 2.3.1.15
   Glycerol 3-phosphate + H+ + fa1coa,Iso-C14:0 CoA Isotetradecanoyl-CoA => 1-isotetradecanoyl-sn-glycerol 3-phosphate (12-methyl-tridecanoyl, iso-C14) + CoA  (cytosol)
   Genes: SPAR70_RS04890 and SPAR70_RS0103330
   MetaNetX MNXR28664

14. isopentadecanoyl-glycerol-3-phosphate O-acyltransferase, EC 2.3.1.15
   Glycerol 3-phosphate + H+ + fa3coa,Iso-C15:0 CoA Isopentadecanoyl-CoA => 1-isopentadecanoyl-sn-glycerol 3-phosphate (13-methyl-tetradecanoyl, iso-C15) + CoA  (cytosol)
   Genes: SPAR70_RS04890 and SPAR70_RS0103330
   MetaNetX MNXR28665

15. isoheptadecanoyl-1-acylglycerol-3-phosphate O-acyltransferase, EC 2.3.1.51
   1-isoheptadecanoyl-sn-glycerol 3-phosphate (15-methyl-hexadecanoyl, iso-C17) + fa11coa, Iso-C17:0 CoA Isoheptadecanoyl-CoA => CoA + 1,2-diisoheptadecanoyl-sn-glycerol 3-phosphate (15-methyl-hexadecanoyl, iso-C17)  (cytosol)
   MetaNetX MNXR28672

16. isoheptadecanoyl-phosphatidate cytidylyltransferase, EC 2.7.7.41
   CTP + H+ + 1,2-diisoheptadecanoyl-sn-glycerol 3-phosphate (15-methyl-hexadecanoyl, iso-C17) => CDP-1,2-diisoheptadecanoylglycerol (15-methyl-hexadecanoyl, iso-C17) + Diphosphate  (cytosol)
   Genes: SPAR70_RS13990
   MetaNetX MNXR80501

17. isoheptadecanoyl-CDPdiacylglycerolsn-glycerol-3-phosphate 3-phosphatidyltransferase, EC 2.7.8.5
   CDP-1,2-diisoheptadecanoylglycerol (15-methyl-hexadecanoyl, iso-C17) + Glycerol 3-phosphate => CMP + H+ + Phosphatidylglycerophosphate (15-methyl-hexadecanoyl, iso-C17)  (cytosol)
   Genes: SPAR70_RS15770
   MetaNetX MNXR28716

18. isoheptadecanoyl-Phosphatidylglycerophosphate phosphohydrolase, EC 3.1.3.27
   H2O + Phosphatidylglycerophosphate (15-methyl-hexadecanoyl, iso-C17) => Phosphatidylglycerol (15-methyl-hexadecanoyl, iso-C17) + phosphate  (cytosol)
   Genes: SPAR70_RS14370
   MetaNetX MNXR28722

19. isoheptadecanoyl-cardiolipin synthase, EC 2.7.8.-
   2 Phosphatidylglycerol (15-methyl-hexadecanoyl, iso-C17) <=> cardiolipin (15-methyl-hexadecanoyl, iso-C17) + Glycerol  (cytosol)
   MetaNetX MNXR80556

20. stearoyl-cardiolipin synthase, EC 2.7.8.-
   2 Phosphatidylglycerol (dioctadecanoyl, n-C18:0) <=> cardiolipin (tetraoctadecanoyl, n-C18:0) + Glycerol  (cytosol)
   MetaNetX MNXR80555

21. anteisoheptadecanoyl-cardiolipin synthase, EC 2.7.8.-
   2 Phosphatidylglycerol (14-methyl-hexadecanoyl, anteiso-C17) <=> cardiolipin (14-methyl-hexadecanoyl, anteiso-C17) + Glycerol  (cytosol)
   MetaNetX MNXR80557

22. Glycerol dehydrogenase, EC 1.1.1.6
   Glycerol + NAD+ => glycerone + H+ + NADH  (cytosol)
   Genes: SPAR70_RS13955
   MetaNetX MNXR69172

23. Glycerol Kinase, EC 2.7.1.30
   ATP + Glycerol => ADP + Glycerol 3-phosphate + H+  (cytosol)
   Genes: SPAR70_RS15590
   Rhea 21647; KEGG R00847; MetaNetX MNXR100348

24. glycerol-3-phosphate acyltransferase (C12:0), EC 2.3.1.15
   Dodecanoyl-ACP (n-C12:0ACP) + Glycerol 3-phosphate => 1-acyl-sn-glycerol 3-phosphate(2-) + acyl carrier protein  (cytosol)
   Genes: SPAR70_RS04890 and SPAR70_RS0103330
   MetaNetX MNXR55513

25. glycerol-3-phosphate acyltransferase (C14:0), EC 2.3.1.15
   Glycerol 3-phosphate + Myristoyl-ACP (n-C14:0ACP) => 1-tetradecanoyl-sn-glycerol 3-phosphate + acyl carrier protein  (cytosol)
   Genes: SPAR70_RS04890 and SPAR70_RS0103330
   MetaNetX MNXR69065

26. glycerol-3-phosphate acyltransferase (C14:1), EC 2.3.1.15
   Glycerol 3-phosphate + cis-tetradec-7-enoyl-[acyl-carrier protein] (n-C14:1) => 1-tetradec-7-enoyl-sn-glycerol 3-phosphate + acyl carrier protein  (cytosol)
   Genes: SPAR70_RS04890 and SPAR70_RS0103330
   MetaNetX MNXR69066

27. glycerol-3-phosphate acyltransferase (C16:0), EC 2.3.1.15
   Glycerol 3-phosphate + Palmitoyl-ACP (n-C16:0ACP) => 1-hexadecanoyl-sn-glycerol 3-phosphate + acyl carrier protein  (cytosol)
   Genes: SPAR70_RS0103330 and SPAR70_RS04890
   MetaNetX MNXR69067

28. glycerol-3-phosphate acyltransferase (C16:1), EC 2.3.1.15
   Glycerol 3-phosphate + cis-hexadec-9-enoyl-[acyl-carrier protein] (n-C16:1) => 1-hexadec-9-enoyl-sn-glycerol 3-phosphate + acyl carrier protein  (cytosol)
   Genes: SPAR70_RS04890 and SPAR70_RS0103330
   MetaNetX MNXR82925

29. glycerol-3-phosphate acyltransferase (C18:0), EC 2.3.1.15
   Glycerol 3-phosphate + Octadecanoyl-ACP (n-C18:0ACP) => 1-octadecanoyl-sn-glycerol 3-phosphate + acyl carrier protein  (cytosol)
   Genes: SPAR70_RS0103330 and SPAR70_RS04890
   MetaNetX MNXR82926

30. 1-octadecanoyl-sn-glycerol 3-phosphate O-acyltransferase (n-C18:0), EC 2.3.1.51
   1-octadecanoyl-sn-glycerol 3-phosphate + Octadecanoyl-ACP (n-C18:0ACP) => acyl carrier protein + 1,2-dioctadecanoyl-sn-glycerol 3-phosphate  (cytosol)
   MetaNetX MNXR81586

31. CDP-diacylglycerol synthetase (n-C18:0), EC 2.7.7.41
   CTP + H+ + 1,2-dioctadecanoyl-sn-glycerol 3-phosphate => CDP-1,2-dioctadecanoylglycerol + Diphosphate  (cytosol)
   Genes: SPAR70_RS13990
   MetaNetX MNXR82154

32. Phosphatidylglycerol synthase (n-C18:0), EC 2.7.8.5
   CDP-1,2-dioctadecanoylglycerol + Glycerol 3-phosphate => CMP + H+ + Phosphatidylglycerophosphate (dioctadecanoyl, n-C18:0)  (cytosol)
   Genes: SPAR70_RS15770
   MetaNetX MNXR69698

33. phosphatidylglycerol phosphate phosphatase (n-C18:0), EC 3.1.3.27
   H2O + Phosphatidylglycerophosphate (dioctadecanoyl, n-C18:0) => Phosphatidylglycerol (dioctadecanoyl, n-C18:0) + phosphate  (cytosol)
   Genes: SPAR70_RS14370
   MetaNetX MNXR69686

34. Phosphatidylserine syntase (n-C18:0), EC 2.7.8.8
   CDP-1,2-dioctadecanoylglycerol + L-serine => CMP + H+ + phosphatidylserine (dioctadecanoyl, n-C18:0)  (cytosol)
   MetaNetX MNXR69817

35. Phosphatidylserine decarboxylase (n-C18:0), EC 4.1.1.65
   H+ + phosphatidylserine (dioctadecanoyl, n-C18:0) => CO2 + phosphatidylethanolamine (dioctadecanoyl, n-C18:0)  (cytosol)
   MetaNetX MNXR69806

36. Phosphatidate phosphatase (n-C18:0), EC 3.1.3.4
   H2O + 1,2-dioctadecanoyl-sn-glycerol 3-phosphate => 1,2-Diacyl-sn-glycerol (dioctadecanoyl, n-C18:0) + phosphate  (cytosol)
   MetaNetX MNXR94236

37. diacylglycerol kinase (n-C18:0), EC 2.7.1.107
   1,2-Diacyl-sn-glycerol (dioctadecanoyl, n-C18:0) + ATP => ADP + H+ + 1,2-dioctadecanoyl-sn-glycerol 3-phosphate  (cytosol)
   Genes: SPAR70_RS08745
   MetaNetX MNXR94183

38. glycerol-3-phosphate acyltransferase (C18:1), EC 2.3.1.15
   Glycerol 3-phosphate + cis-octadec-11-enoyl-[acyl-carrier protein] (n-C18:1) => 1-octadec-11-enoyl-sn-glycerol 3-phosphate + acyl carrier protein  (cytosol)
   Genes: SPAR70_RS04890 and SPAR70_RS0103330
   MetaNetX MNXR82928

39. anteisopentadecanoyl-glycerol-3-phosphate O-acyltransferase, EC 2.3.1.15
   fa4coa,Anteiso-C15:0 CoA Anteisopentadecanoyl-CoA + Glycerol 3-phosphate + H+ => 1-anteisopentadecanoyl-sn-glycerol 3-phosphate (12-methyl-tetradecanoyl, anteiso-C15) + CoA  (cytosol)
   Genes: SPAR70_RS04890 and SPAR70_RS0103330
   MetaNetX MNXR28666

40. anteisoheptadecanoyl-glycerol-3-phosphate O-acyltransferase, EC 2.3.1.15
   fa12coa,Anteiso-C17:0 CoA Anteisoheptadecanoyl-CoA + Glycerol 3-phosphate => 1-anteisoheptadecanoyl-sn-glycerol 3-phosphate (14-methyl-hexadecanoyl, anteiso-C17) + CoA  (cytosol)
   Genes: SPAR70_RS04890 and SPAR70_RS0103330
   MetaNetX MNXR28663

41. anteisoheptadecanoyl-1-acylglycerol-3-phosphate O-acyltransferase, EC 2.3.1.51
   1-anteisoheptadecanoyl-sn-glycerol 3-phosphate (14-methyl-hexadecanoyl, anteiso-C17) + fa12coa,Anteiso-C17:0 CoA Anteisoheptadecanoyl-CoA => CoA + 1,2-dianteisoheptadecanoyl-sn-glycerol 3-phosphate (14-methyl-hexadecanoyl, anteiso-C17)  (cytosol)
   MetaNetX MNXR28671

42. anteisoheptadecanoyl-phosphatidate cytidylyltransferase, EC 2.7.7.41
   CTP + H+ + 1,2-dianteisoheptadecanoyl-sn-glycerol 3-phosphate (14-methyl-hexadecanoyl, anteiso-C17) => CDP-1,2-dianteisoheptadecanoylglycerol (14-methyl-hexadecanoyl, anteiso-C17) + Diphosphate  (cytosol)
   Genes: SPAR70_RS13990
   MetaNetX MNXR80502

43. anteisoheptadecanoyl-CDPdiacylglycerolsn-glycerol-3-phosphate 3-phosphatidyltransferase, EC 2.7.8.5
   CDP-1,2-dianteisoheptadecanoylglycerol (14-methyl-hexadecanoyl, anteiso-C17) + Glycerol 3-phosphate => CMP + H+ + Phosphatidylglycerophosphate (14-methyl-hexadecanoyl, anteiso-C17)  (cytosol)
   Genes: SPAR70_RS15770
   MetaNetX MNXR28717

44. anteisoheptadecanoyl-Phosphatidylglycerophosphate phosphohydrolase, EC 3.1.3.27
   H2O + Phosphatidylglycerophosphate (14-methyl-hexadecanoyl, anteiso-C17) => Phosphatidylglycerol (14-methyl-hexadecanoyl, anteiso-C17) + phosphate  (cytosol)
   Genes: SPAR70_RS14370
   MetaNetX MNXR28723

45. anteisoheptadecanoyl-CDPdiacylglycerol-serine O-phosphatidyltransferase, EC 2.7.8.8
   CDP-1,2-dianteisoheptadecanoylglycerol (14-methyl-hexadecanoyl, anteiso-C17) + L-serine => CMP + H+ + Phosphatidylserine (14-methyl-hexadecanoyl, anteiso-C17)  (cytosol)
   MetaNetX MNXR28684

46. anteisoheptadecanoyl-phosphatidylserine decarboxylase, EC 4.1.1.65
   H+ + Phosphatidylserine (14-methyl-hexadecanoyl, anteiso-C17) => CO2 + Phosphatidylethanolamine (14-methyl-hexadecanoyl, anteiso-C17)  (cytosol)
   MetaNetX MNXR28690

47. anteisoheptadecanoyl-phosphatidic acid phosphatase, EC 3.1.3.4
   H2O + 1,2-dianteisoheptadecanoyl-sn-glycerol 3-phosphate (14-methyl-hexadecanoyl, anteiso-C17) => 1,2-Dianteisoheptadecanoyl-sn-glycerol + phosphate  (cytosol)
   MetaNetX MNXR28696

48. anteisoheptadecanoyl-UDP-glucosyltransferase (monoglucosyl)
   1,2-Dianteisoheptadecanoyl-sn-glycerol + UDPglucose <=> H+ + Monoglucosyl-1,2 dianteisoheptadecanoylglycerol + UDP  (cytosol)
   MetaNetX MNXR80529

49. anteisoheptadecanoyl-UDP-glucosyltransferase (diglucosyl)
   Monoglucosyl-1,2 dianteisoheptadecanoylglycerol + UDPglucose <=> Diglucosyl-1,2 dianteisoheptadecanoylglycerol + H+ + UDP  (cytosol)
   MetaNetX MNXR80520

50. anteisoheptadecanoyl-Diacylglycerol kinase, EC 2.7.1.107
   1,2-Dianteisoheptadecanoyl-sn-glycerol + ATP => ADP + H+ + 1,2-dianteisoheptadecanoyl-sn-glycerol 3-phosphate (14-methyl-hexadecanoyl, anteiso-C17)  (cytosol)
   Genes: SPAR70_RS08745
   MetaNetX MNXR28711

51. isohexadecanoyl-glycerol-3-phosphate O-acyltransferase, EC 2.3.1.15
   Glycerol 3-phosphate + H+ + fa6coa,Iso-C16:0 CoA Isohexadecanoyl-CoA => 1-isohexadecanoyl-sn-glycerol 3-phosphate (14-methyl-pentadecanoyl, iso-C16) + CoA  (cytosol)
   Genes: SPAR70_RS0103330 and SPAR70_RS04890
   MetaNetX MNXR28667

52. isoheptadecanoyl-glycerol-3-phosphate O-acyltransferase, EC 2.3.1.15
   Glycerol 3-phosphate + fa11coa, Iso-C17:0 CoA Isoheptadecanoyl-CoA => 1-isoheptadecanoyl-sn-glycerol 3-phosphate (15-methyl-hexadecanoyl, iso-C17) + CoA  (cytosol)
   Genes: SPAR70_RS0103330 and SPAR70_RS04890
   MetaNetX MNXR28662

53. glycerol-3-phosphate cytidylyltransferase, EC 2.7.7.39
   CTP + Glycerol 3-phosphate + H+ => CDPglycerol + Diphosphate  (cytosol)
   MetaNetX MNXR99874

54. Glycerol-3-Phosphate Dehydrogenase (NAD), EC 1.1.1.94
   Glycerol 3-phosphate + NAD+ <=> Dihydroxyacetone phosphate + H+ + NADH  (cytosol)
   Genes: SPAR70_RS14985
   MetaNetX MNXR2438

55. glycerol-3-phosphate dehydrogenase (NADP), EC 1.1.1.94
   Glycerol 3-phosphate + NADP+ => Dihydroxyacetone phosphate + H+ + NADPH  (cytosol)
   Genes: SPAR70_RS14985
   Rhea 11099; KEGG R00844; MetaNetX MNXR99877

56. glycerol 3 phosphate oxidase, EC 1.1.3.21
   Glycerol 3-phosphate + O2 => Dihydroxyacetone phosphate + Hydrogen peroxide  (cytosol)
   Genes: SPAR70_RS15585
   MetaNetX MNXR14674

57. Phosphatidylglycerol synthase (n-C12:0), EC 2.7.8.5
   CDP-1,2-didodecanoylglycerol + Glycerol 3-phosphate => CMP + H+ + Phosphatidylglycerophosphate (didodecanoyl, n-C12:0)  (cytosol)
   Genes: SPAR70_RS15770
   MetaNetX MNXR69692

58. phosphatidylglycerol phosphate phosphatase (n-C14:0), EC 3.1.3.27
   H2O + Phosphatidylglycerophosphate (didodecanoyl, n-C12:0) => Phosphatidylglycerol (didodecanoyl, n-C12:0) + phosphate  (cytosol)
   Genes: SPAR70_RS14370
   MetaNetX MNXR69680

59. Phosphatidylglycerol synthase (n-C14:0), EC 2.7.8.5
   CDP-1,2-ditetradecanoylglycerol + Glycerol 3-phosphate => CMP + H+ + Phosphatidylglycerophosphate (ditetradecanoyl, n-C14:0)  (cytosol)
   Genes: SPAR70_RS15770
   MetaNetX MNXR69693

60. phosphatidylglycerol phosphate phosphatase (n-C14:0), EC 3.1.3.27
   H2O + Phosphatidylglycerophosphate (ditetradecanoyl, n-C14:0) => Phosphatidylglycerol (ditetradecanoyl, n-C14:0) + phosphate  (cytosol)
   Genes: SPAR70_RS14370
   MetaNetX MNXR94243

61. Phosphatidylglycerol synthase (n-C14:1), EC 2.7.8.5
   CDP-1,2-ditetradec-7-enoylglycerol + Glycerol 3-phosphate => CMP + H+ + Phosphatidylglycerophosphate (ditetradec-7-enoyl, n-C14:1)  (cytosol)
   Genes: SPAR70_RS15770
   MetaNetX MNXR69694

62. phosphatidylglycerol phosphate phosphatase (n-C14:1), EC 3.1.3.27
   H2O + Phosphatidylglycerophosphate (ditetradec-7-enoyl, n-C14:1) => Phosphatidylglycerol (ditetradec-7-enoyl, n-C14:1) + phosphate  (cytosol)
   Genes: SPAR70_RS14370
   MetaNetX MNXR94244

63. Phosphatidylglycerol synthase (n-C16:0), EC 2.7.8.5
   CDP-1,2-dihexadecanoylglycerol + Glycerol 3-phosphate => CMP + H+ + Phosphatidylglycerophosphate (dihexadecanoyl, n-C16:0)  (cytosol)
   Genes: SPAR70_RS15770
   MetaNetX MNXR69695

64. phosphatidylglycerol phosphate phosphatase (n-C16:0), EC 3.1.3.27
   H2O + Phosphatidylglycerophosphate (dihexadecanoyl, n-C16:0) => Phosphatidylglycerol (dihexadecanoyl, n-C16:0) + phosphate  (cytosol)
   Genes: SPAR70_RS14370
   MetaNetX MNXR69683

65. Phosphatidylglycerol synthase (n-C16:1), EC 2.7.8.5
   CDP-1,2-dihexadec-9-enoylglycerol + Glycerol 3-phosphate => CMP + H+ + Phosphatidylglycerophosphate (dihexadec-9-enoyl, n-C16:1)  (cytosol)
   Genes: SPAR70_RS15770
   MetaNetX MNXR69697

66. phosphatidylglycerol phosphate phosphatase (n-C16:1), EC 3.1.3.27
   H2O + Phosphatidylglycerophosphate (dihexadec-9-enoyl, n-C16:1) => Phosphatidylglycerol (dihexadec-9-enoyl, n-C16:1) + phosphate  (cytosol)
   Genes: SPAR70_RS14370
   MetaNetX MNXR69685

67. Phosphatidylglycerol synthase (n-C18:1), EC 2.7.8.5
   CDP-1,2-dioctadec-11-enoylglycerol + Glycerol 3-phosphate => CMP + H+ + Phosphatidylglycerophosphate (dioctadec-11-enoyl, n-C18:1)  (cytosol)
   Genes: SPAR70_RS15770
   MetaNetX MNXR69699

68. phosphatidylglycerol phosphate phosphatase (n-C18:1), EC 3.1.3.27
   H2O + Phosphatidylglycerophosphate (dioctadec-11-enoyl, n-C18:1) => Phosphatidylglycerol (dioctadec-11-enoyl, n-C18:1) + phosphate  (cytosol)
   Genes: SPAR70_RS14370
   MetaNetX MNXR69687

69. anteisopentadecanoyl-CDPdiacylglycerolsn-glycerol-3-phosphate 3-phosphatidyltransferase, EC 2.7.8.5
   CDP-1,2-dianteisopentadecanoylglycerol (12-methyl-tetradecanoyl, anteiso-C15) + Glycerol 3-phosphate => CMP + H+ + Phosphatidylglycerophosphate (12-methyl-tetradecanoyl, anteiso-C15)  (cytosol)
   Genes: SPAR70_RS15770
   MetaNetX MNXR28720

70. anteisopentadecanoyl-Phosphatidylglycerophosphate phosphohydrolase, EC 3.1.3.27
   H2O + Phosphatidylglycerophosphate (12-methyl-tetradecanoyl, anteiso-C15) => Phosphatidylglycerol (12-methyl-tetradecanoyl, anteiso-C15) + phosphate  (cytosol)
   Genes: SPAR70_RS14370
   MetaNetX MNXR28726

71. isotetradecanoyl-CDPdiacylglycerolsn-glycerol-3-phosphate 3-phosphatidyltransferase, EC 2.7.8.5
   CDP-1,2-diisotetradecanoylglycerol (12-methyl-tridecanoyl, iso-C14) + Glycerol 3-phosphate => CMP + H+ + Phosphatidylglycerophosphate (12-methyltridecanoyl, iso-C14)  (cytosol)
   Genes: SPAR70_RS15770
   MetaNetX MNXR28718

72. isotetradecanoyl-Phosphatidylglycerophosphate phosphohydrolase, EC 3.1.3.27
   H2O + Phosphatidylglycerophosphate (12-methyltridecanoyl, iso-C14) => Phosphatidylglycerol (12-methyltridecanoyl, iso-C14) + phosphate  (cytosol)
   Genes: SPAR70_RS14370
   MetaNetX MNXR28724

73. isopentadecanoyl-CDPdiacylglycerolsn-glycerol-3-phosphate 3-phosphatidyltransferase, EC 2.7.8.5
   CDP-1,2-diisopentadecanoylglycerol (13-methyl-tetradecanoyl, iso-C15) + Glycerol 3-phosphate => CMP + H+ + Phosphatidylglycerophosphate (13-methyltetradecanoyl, iso-C15)  (cytosol)
   Genes: SPAR70_RS15770
   MetaNetX MNXR28719

74. isopentadecanoyl-Phosphatidylglycerophosphate phosphohydrolase, EC 3.1.3.27
   H2O + Phosphatidylglycerophosphate (13-methyltetradecanoyl, iso-C15) => Phosphatidylglycerol (13-methyltetradecanoyl, iso-C15) + phosphate  (cytosol)
   Genes: SPAR70_RS14370
   MetaNetX MNXR28725

75. isohexadecanoyl-CDPdiacylglycerolsn-glycerol-3-phosphate 3-phosphatidyltransferase, EC 2.7.8.5
   CDP-1,2-diisohexadecanoylglycerol (14-methyl-pentadecanoyl, iso-C16) + Glycerol 3-phosphate => CMP + H+ + Phosphatidylglycerophosphate (14-methylpentadecanoyl, iso-C16)  (cytosol)
   Genes: SPAR70_RS15770
   MetaNetX MNXR28721

76. isohexadecanoyl-Phosphatidylglycerophosphate phosphohydrolase, EC 3.1.3.27
   H2O + Phosphatidylglycerophosphate (14-methylpentadecanoyl, iso-C16) => Phosphatidylglycerol (14-methylpentadecanoyl, iso-C16) + phosphate  (cytosol)
   Genes: SPAR70_RS14370
   MetaNetX MNXR28727

77. isoheptadecanoyl-CDPdiacylglycerol-serine O-phosphatidyltransferase, EC 2.7.8.8
   CDP-1,2-diisoheptadecanoylglycerol (15-methyl-hexadecanoyl, iso-C17) + L-serine => CMP + H+ + Phosphatidylserine (15-methyl-hexadecanoyl, iso-C17)  (cytosol)
   MetaNetX MNXR28683

78. isoheptadecanoyl-phosphatidylserine decarboxylase, EC 4.1.1.65
   H+ + Phosphatidylserine (15-methyl-hexadecanoyl, iso-C17) => CO2 + Phosphatidylethanolamine (15-methyl-hexadecanoyl, iso-C17)  (cytosol)
   MetaNetX MNXR28689

79. isoheptadecanoyl-phosphatidic acid phosphatase, EC 3.1.3.4
   H2O + 1,2-diisoheptadecanoyl-sn-glycerol 3-phosphate (15-methyl-hexadecanoyl, iso-C17) => 1,2-Diisoheptadecanoyl-sn-glycerol + phosphate  (cytosol)
   MetaNetX MNXR28695

80. isoheptadecanoyl-Diacylglycerol kinase, EC 2.7.1.107
   1,2-Diisoheptadecanoyl-sn-glycerol + ATP => ADP + H+ + 1,2-diisoheptadecanoyl-sn-glycerol 3-phosphate (15-methyl-hexadecanoyl, iso-C17)  (cytosol)
   Genes: SPAR70_RS08745
   MetaNetX MNXR28710

81. apolipoprotein N acyl transferase, EC 2.3.1.-
   Acetyl-CoA + H2O + 2,3,4,5-Tetrahydrodipicolinate <=> N Acetyl L 2 amino 6 oxopimelate + CoA  (cytosol)
   Genes: 760811.3.91.peg
   MetaNetX MNXR7835

82. diacylglycerol kinase (n-C12:0), EC 2.7.1.107
   1,2-Diacyl-sn-glycerol (didodecanoyl, n-C12:0) + ATP => ADP + H+ + 1,2-didodecanoyl-sn-glycerol 3-phosphate  (cytosol)
   Genes: SPAR70_RS08745
   MetaNetX MNXR94179

83. CDP-diacylglycerol synthetase (n-C12:0), EC 2.7.7.41
   CTP + H+ + 1,2-didodecanoyl-sn-glycerol 3-phosphate => CDP-1,2-didodecanoylglycerol + Diphosphate  (cytosol)
   Genes: SPAR70_RS13990
   MetaNetX MNXR68647

84. diacylglycerol kinase (n-C14:0), EC 2.7.1.107
   1,2-Diacyl-sn-glycerol (ditetradecanoyl, n-C14:0) + ATP => ADP + H+ + 1,2-ditetradecanoyl-sn-glycerol 3-phosphate  (cytosol)
   Genes: SPAR70_RS08745
   MetaNetX MNXR94180

85. CDP-diacylglycerol synthetase (n-C14:0), EC 2.7.7.41
   CTP + H+ + 1,2-ditetradecanoyl-sn-glycerol 3-phosphate => CDP-1,2-ditetradecanoylglycerol + Diphosphate  (cytosol)
   Genes: SPAR70_RS13990
   MetaNetX MNXR82152

86. diacylglycerol kinase (n-C14:1), EC 2.7.1.107
   1,2-Diacyl-sn-glycerol (ditetradec-7-enoyl, n-C14:1) + ATP => ADP + H+ + 1,2-ditetradec-7-enoyl-sn-glycerol 3-phosphate  (cytosol)
   Genes: SPAR70_RS08745
   MetaNetX MNXR94181

87. CDP-diacylglycerol synthetase (n-C14:1), EC 2.7.7.41
   CTP + H+ + 1,2-ditetradec-7-enoyl-sn-glycerol 3-phosphate => CDP-1,2-ditetradec-7-enoylglycerol + Diphosphate  (cytosol)
   Genes: SPAR70_RS13990
   MetaNetX MNXR68649

88. diacylglycerol kinase (n-C16:0), EC 2.7.1.107
   1,2-Diacyl-sn-glycerol (dihexadecanoyl, n-C16:0) + ATP => ADP + H+ + 1,2-dihexadecanoyl-sn-glycerol 3-phosphate  (cytosol)
   Genes: SPAR70_RS08745
   MetaNetX MNXR82117

89. CDP-diacylglycerol synthetase (n-C16:0), EC 2.7.7.41
   CTP + H+ + 1,2-dihexadecanoyl-sn-glycerol 3-phosphate => CDP-1,2-dihexadecanoylglycerol + Diphosphate  (cytosol)
   Genes: SPAR70_RS13990
   MetaNetX MNXR82153

90. diacylglycerol kinase (n-C16:1), EC 2.7.1.107
   1,2-Diacyl-sn-glycerol (dihexadec-9-enoyl, n-C16:1) + ATP => ADP + H+ + 1,2-dihexadec-9-enoyl-sn-glycerol 3-phosphate  (cytosol)
   Genes: SPAR70_RS08745
   MetaNetX MNXR94182

91. CDP-diacylglycerol synthetase (n-C16:1), EC 2.7.7.41
   CTP + H+ + 1,2-dihexadec-9-enoyl-sn-glycerol 3-phosphate => CDP-1,2-dihexadec-9-enoylglycerol + Diphosphate  (cytosol)
   Genes: SPAR70_RS13990
   MetaNetX MNXR68652

92. diacylglycerol kinase (n-C18:1), EC 2.7.1.107
   1,2-Diacyl-sn-glycerol (dioctadec-11-enoyl, n-C18:1) + ATP => ADP + H+ + 1,2-dioctadec-11-enoyl-sn-glycerol 3-phosphate  (cytosol)
   Genes: SPAR70_RS08745
   MetaNetX MNXR94184

93. CDP-diacylglycerol synthetase (n-C18:1), EC 2.7.7.41
   CTP + H+ + 1,2-dioctadec-11-enoyl-sn-glycerol 3-phosphate => CDP-1,2-dioctadec-11-enoylglycerol + Diphosphate  (cytosol)
   Genes: SPAR70_RS13990
   MetaNetX MNXR68654

94. anteisopentadecanoyl-Diacylglycerol kinase, EC 2.7.1.107
   1,2-Dianteisopentadecanoyl-sn-glycerol + ATP => ADP + H+ + 1,2-dianteisopentadecanoyl-sn-glycerol 3-phosphate (12-methyl-tetradecanoyl, anteiso-C15)  (cytosol)
   Genes: SPAR70_RS08745
   MetaNetX MNXR28714

95. anteisopentadecanoyl-phosphatidate cytidylyltransferase, EC 2.7.7.41
   CTP + H+ + 1,2-dianteisopentadecanoyl-sn-glycerol 3-phosphate (12-methyl-tetradecanoyl, anteiso-C15) => CDP-1,2-dianteisopentadecanoylglycerol (12-methyl-tetradecanoyl, anteiso-C15) + Diphosphate  (cytosol)
   Genes: SPAR70_RS13990
   MetaNetX MNXR80505

96. isohexadecanoyl-Diacylglycerol kinase, EC 2.7.1.107
   1,2-Diisohexadecanoyl-sn-glycerol + ATP => ADP + H+ + 1,2-diisohexadecanoyl-sn-glycerol 3-phosphate (14-methyl-pentadecanoyl, iso-C16)  (cytosol)
   Genes: SPAR70_RS08745
   MetaNetX MNXR28715

97. isohexadecanoyl-phosphatidate cytidylyltransferase, EC 2.7.7.41
   CTP + H+ + 1,2-diisohexadecanoyl-sn-glycerol 3-phosphate (14-methyl-pentadecanoyl, iso-C16) => CDP-1,2-diisohexadecanoylglycerol (14-methyl-pentadecanoyl, iso-C16) + Diphosphate  (cytosol)
   Genes: SPAR70_RS13990
   MetaNetX MNXR80506

98. isopentadecanoyl-Diacylglycerol kinase, EC 2.7.1.107
   1,2-Diisopentadecanoyl-sn-glycerol + ATP => ADP + H+ + 1,2-diisopentadecanoyl-sn-glycerol 3-phosphate (13-methyl-tetradecanoyl, iso-C15)  (cytosol)
   Genes: SPAR70_RS08745
   MetaNetX MNXR28713

99. isopentadecanoyl-phosphatidate cytidylyltransferase, EC 2.7.7.41
   CTP + H+ + 1,2-diisopentadecanoyl-sn-glycerol 3-phosphate (13-methyl-tetradecanoyl, iso-C15) => CDP-1,2-diisopentadecanoylglycerol (13-methyl-tetradecanoyl, iso-C15) + Diphosphate  (cytosol)
   Genes: SPAR70_RS13990
   MetaNetX MNXR80504

100. isotetradecanoyl-Diacylglycerol kinase, EC 2.7.1.107
   1,2-Diisotetradecanoyl-sn-glycerol + ATP => ADP + H+ + 1,2-diisotetradecanoyl-sn-glycerol 3-phosphate (12-methyl-tridecanoyl, iso-C14)  (cytosol)
   Genes: SPAR70_RS08745
   MetaNetX MNXR28712

101. isotetradecanoyl-phosphatidate cytidylyltransferase, EC 2.7.7.41
   CTP + H+ + 1,2-diisotetradecanoyl-sn-glycerol 3-phosphate (12-methyl-tridecanoyl, iso-C14) => CDP-1,2-diisotetradecanoylglycerol (12-methyl-tridecanoyl, iso-C14) + Diphosphate  (cytosol)
   Genes: SPAR70_RS13990
   MetaNetX MNXR80503

Genes: SPAR70_RS06175, 760811.3.91.peg, SPAR70_RS08745, SPAR70_RS13990, SPAR70_RS04890, SPAR70_RS0103330, SPAR70_RS14985, SPAR70_RS15585, SPAR70_RS13955, SPAR70_RS15590, SPAR70_RS14370, SPAR70_RS15770

Subsystem: Glycerophospholipid metabolism